Fatty acid biosynthesis in an organism or community that the file does not name
Subsystem of ModelinRefCondition_4ahmmp (SystemsBioinformatics/cbmpy), a genome-scale metabolic model of an organism or community that the file does not name. It holds 30 reactions.
The model file names no subsystems; reactions are grouped by the subsystem or pathway that their identifiers have in BiGG, VMH, KEGG or MetaCyc, so a group may be only a fragment of its pathway.

1. stearoyl-CoA desaturase (delta-9 desaturase) (DES_9)
   2 H+ + O2 + Octadecanoyl-ACP (n-C18_0ACP) + 2 Reduced ferredoxin → 2 H2O + cis-octadec-9-enoyl-[acyl-carrier protein] (n-C18_1) + 2 Oxidized ferredoxin  (cytosol)

2. glycerol-3-phosphate acyltransferase (C18_1) (G3PAT181_9)
   cis-octadec-9-enoyl-[acyl-carrier protein] (n-C18_1) + Glycerol 3-phosphate → acyl carrier protein + 1-octadec-9-enoyl-sn-glycerol 3-phosphate  (cytosol)

3. 1-octadec-enoyl-sn-glycerol 3-phosphate O-acyltransferase (n-C18_1) (AGPAT181_9)
   1-octadec-9-enoyl-sn-glycerol 3-phosphate + cis-octadec-9-enoyl-[acyl-carrier protein] (n-C18_1) → acyl carrier protein + 1,2-dioctadec-9-enoyl-sn-glycerol 3-phosphate  (cytosol)

4. CDP-diacylglycerol synthetase (n-C18_1) (DASYN181_9)
   H+ + 1,2-dioctadec-9-enoyl-sn-glycerol 3-phosphate + CTP → Diphosphate + CDP-1,2-dioctadec-9-enoylglycerol  (cytosol)

5. Phosphatidylglycerol synthase (n-C18_1) (PGSA181_9)
   CDP-1,2-dioctadec-9-enoylglycerol + Glycerol 3-phosphate → H+ + CMP + Phosphatidylglycerophosphate (dioctadec-9-enoyl, n-C18_1)  (cytosol)

6. phosphatidylglycerol phosphate phosphatase (n-C18_1) (PGPP181_9)
   H2O + Phosphatidylglycerophosphate (dioctadec-9-enoyl, n-C18_1) → Phosphate + Phosphatidylglycerol (dioctadec-9-enoyl, n-C18_1)  (cytosol)

7. stearoyl-CoA desaturase (delta-12 desaturase) (DES_12)
   2 H+ + O2 + cis-octadec-9-enoyl-[acyl-carrier protein] (n-C18_1) + 2 Reduced ferredoxin → 2 H2O + linoleoyl-ACP (n-C18_2ACP) + 2 Oxidized ferredoxin  (cytosol)

8. stearoyl-CoA desaturase (delta-6 desaturase) (DES_6B)
   2 H+ + O2 + linoleoyl-ACP (n-C18_2ACP) + 2 Reduced ferredoxin → 2 H2O + G-linolenoilACP + 2 Oxidized ferredoxin  (cytosol)

9. 1-octadec-enoyl-sn-glycerol 3-phosphate O-acyltransferase (n-C18_3) (AGPAT183_6_9_12)
   1-octadec-6-9-12trienoyl-sn-glycerol 3-phosphate + G-linolenoilACP → acyl carrier protein + 1,2-dioctadec-6-9-12-trienoyl-sn-glycerol 3-phosphate  (cytosol)

10. CDP-diacylglycerol synthetase (n-C18_3) (DASYN183_6_9_12)
   H+ + 1,2-dioctadec-6-9-12-trienoyl-sn-glycerol 3-phosphate + CTP → Diphosphate + CDP-1,2-dioctadec-6-9-12-trienoylglycerol  (cytosol)

11. Phosphatidylglycerol synthase (n-C18_3) (PGSA183_6_9_12)
   CDP-1,2-dioctadec-6-9-12-trienoylglycerol + Glycerol 3-phosphate → H+ + CMP + Phosphatidylglycerophosphate (dioctadec-6-9-12-trienoyl, n-C18_3)  (cytosol)

12. phosphatidylglycerol phosphate phosphatase (n-C18_3) (PGPP183_6_9_12)
   H2O + Phosphatidylglycerophosphate (dioctadec-6-9-12-trienoyl, n-C18_3) → Phosphate + Phosphatidylglycerol (dioctadec-6-9-12-trienoyl, n-C18_3)  (cytosol)

13. glycerol-3-phosphate acyltransferase (C18_4) (G3PAT184_6_9_12_15)
   G-linolenoilACP + Glycerol 3-phosphate → acyl carrier protein + 1-octadec-6-9-12trienoyl-sn-glycerol 3-phosphate  (cytosol)

14. 1-octadec-enoyl-sn-glycerol 3-phosphate O-acyltransferase (n-C18_2) (AGPAT182_9_12)
   1-octadec-9-12-dienoyl-sn-glycerol 3-phosphate + linoleoyl-ACP (n-C18_2ACP) → acyl carrier protein + 1,2-dioctadec-9-12-dienoyl-sn-glycerol 3-phosphate  (cytosol)

15. CDP-diacylglycerol synthetase (n-C18_2) (DASYN182_9_12)
   H+ + 1,2-dioctadec-9-12-dienoyl-sn-glycerol 3-phosphate + CTP → Diphosphate + CDP-1,2-dioctadec-9-12-dienoylglycerol  (cytosol)

16. Phosphatidylglycerol synthase (n-C18_2) (PGSA182_9_12)
   CDP-1,2-dioctadec-9-12-dienoylglycerol + Glycerol 3-phosphate → H+ + CMP + Phosphatidylglycerophosphate (dioctadec-9-12-dienoyl, n-C18_2)  (cytosol)

17. phosphatidylglycerol phosphate phosphatase (n-C18_2) (PGPP182_9_12)
   H2O + Phosphatidylglycerophosphate (dioctadec-9-12-dienoyl, n-C18_2) → Phosphate + Phosphatidylglycerol (dioctadec-9-12-dienoyl, n-C18_2)  (cytosol)

18. stearoyl-CoA desaturase (delta-15 desaturase) (DES_15)
   2 H+ + O2 + linoleoyl-ACP (n-C18_2ACP) + 2 Reduced ferredoxin → 2 H2O + 2 Oxidized ferredoxin + A-lineloyl-ACP (n-C18_3ACP)  (cytosol)

19. glycerol-3-phosphate acyltransferase (C18_3) (G3PAT183_9_12_15)
   A-lineloyl-ACP (n-C18_3ACP) + Glycerol 3-phosphate → acyl carrier protein + 1-octadec-9-12-15-trienoyl-sn-glycerol 3-phosphate  (cytosol)

20. 1-octadec-enoyl-sn-glycerol 3-phosphate O-acyltransferase (n-C18_3) (AGPAT183_9_12_15)
   A-lineloyl-ACP (n-C18_3ACP) + 1-octadec-9-12-15-trienoyl-sn-glycerol 3-phosphate → acyl carrier protein + 1,2-dioctadec-9-12-15-trienoyl-sn-glycerol 3-phosphate  (cytosol)

21. CDP-diacylglycerol synthetase (n-C18_3) (DASYN183_9_12_15)
   H+ + 1,2-dioctadec-9-12-15-trienoyl-sn-glycerol 3-phosphate + CTP → Diphosphate + CDP-1,2-dioctadec-9-12-15-trienoylglycerol  (cytosol)

22. Phosphatidylglycerol synthase (n-C18_3) (PGSA183_9_12_15)
   CDP-1,2-dioctadec-9-12-15-trienoylglycerol + Glycerol 3-phosphate → H+ + CMP + Phosphatidylglycerophosphate (dioctadec-9-12-15-trienoyl, n-C18_3)  (cytosol)

23. phosphatidylglycerol phosphate phosphatase (n-C18_3) (PGPP183_9_12_15)
   H2O + Phosphatidylglycerophosphate (dioctadec-9-12-15-trienoyl, n-C18_3) → Phosphate + Phosphatidylglycerol (dioctadec-9-12-15-trienoyl, n-C18_3)  (cytosol)

24. stearoyl-CoA desaturase (delta-6 desaturase) (DES_6)
   2 H+ + O2 + 2 Reduced ferredoxin + A-lineloyl-ACP (n-C18_3ACP) → 2 H2O + OctadecatetraenoilACP + 2 Oxidized ferredoxin  (cytosol)

25. glycerol-3-phosphate acyltransferase (C18_3) (G3PAT183_6_9_12)
   OctadecatetraenoilACP + Glycerol 3-phosphate → acyl carrier protein + 1-octadec-6-9-12-15-tetraenoyl-sn-glycerol 3-phosphate  (cytosol)

26. 1-octadec-enoyl-sn-glycerol 3-phosphate O-acyltransferase (n-C18_4) (AGPAT184_6_9_12_15)
   1-octadec-6-9-12-15-tetraenoyl-sn-glycerol 3-phosphate + OctadecatetraenoilACP → acyl carrier protein + 1,2-dioctadec-6-9-12-15-tetraenoyl-sn-glycerol 3-phosphate  (cytosol)

27. CDP-diacylglycerol synthetase (n-C18_4) (DASYN184_6_9_12_15)
   H+ + 1,2-dioctadec-6-9-12-15-tetraenoyl-sn-glycerol 3-phosphate + CTP → Diphosphate + CDP-1,2-dioctadec-6-9-12-15-tetraenoylglycerol  (cytosol)

28. Phosphatidylglycerol synthase (n-C18_4) (PGSA184_6_9_12_15)
   CDP-1,2-dioctadec-6-9-12-15-tetraenoylglycerol + Glycerol 3-phosphate → H+ + CMP + Phosphatidylglycerophosphate (dioctadec-6-9-12-15-tetraenoyl, n-C18_4)  (cytosol)

29. phosphatidylglycerol phosphate phosphatase (n-C18_4) (PGPP184_6_9_12_15)
   H2O + Phosphatidylglycerophosphate (dioctadec-6-9-12-15-tetraenoyl, n-C18_4) → Phosphate + Phosphatidylglycerol (dioctadec-6-9-12-15-tetraenoyl, n-C18_4)  (cytosol)

30. glycerol-3-phosphate acyltransferase (C18_2) (G3PAT182_9_12)
   linoleoyl-ACP (n-C18_2ACP) + Glycerol 3-phosphate → acyl carrier protein + 1-octadec-9-12-dienoyl-sn-glycerol 3-phosphate  (cytosol)